Citrate cycle (TCA cycle) - Prosthecochloris sp. CIB 2401
KEGG pathway proc00020
Organism: Prosthecochloris sp. CIB 2401 (Prokaryotes > Bacteria > Chlorobiota > Prosthecochloris)
Projected from a reference pathway through KEGG orthologs, so not all of it need apply to this organism.
Class: Metabolism > Carbohydrate metabolism

[Citrate cycle (TCA cycle, Krebs cycle) (module M00009, complete in this genome)]
1) Acetyl-CoA + Oxaloacetate <=> Citrate. Citrate + CoA <=> Acetyl-CoA + H2O + Oxaloacetate (R00351, EC 2.3.3.1). Catalysed by citrate synthase: aarA (Ptc2401_01958).
2) Citrate <=> Isocitrate. Citrate <=> cis-Aconitate + H2O (R01325, EC 4.2.1.3). Catalysed by aconitate hydratase 2 / 2-methylisocitrate dehydratase: acnB (Ptc2401_01637). Then: Isocitrate <=> cis-Aconitate + H2O (R01900, EC 4.2.1.3). Catalysed by aconitate hydratase 2 / 2-methylisocitrate dehydratase: acnB. Alternatively: Citrate <=> Isocitrate (R01324, EC 4.2.1.3). Catalysed by aconitate hydratase 2 / 2-methylisocitrate dehydratase: acnB.
3) Isocitrate => 2-Oxoglutarate. Isocitrate + NADP+ <=> Oxalosuccinate + NADPH + H+ (R01899, EC 1.1.1.42). Catalysed by isocitrate dehydrogenase: icd2 (Ptc2401_00496). Then: Oxalosuccinate <=> 2-Oxoglutarate + CO2 (R00268, EC 1.1.1.42). Catalysed by isocitrate dehydrogenase: icd2. Alternatively: Isocitrate + NADP+ <=> 2-Oxoglutarate + CO2 + NADPH + H+ (R00267, EC 1.1.1.42). Catalysed by isocitrate dehydrogenase: icd2.
4) 2-Oxoglutarate + Enzyme N6-(lipoyl)lysine => [Dihydrolipoyllysine-residue succinyltransferase] S-succinyldihydrolipoyllysine. Reaction R00621 then R03316 or R01700. No gene is listed for this step.
5) [Dihydrolipoyllysine-residue succinyltransferase] S-succinyldihydrolipoyllysine <=> Succinyl-CoA + Enzyme N6-(dihydrolipoyl)lysine. Reaction R02570. No gene is listed for this step.
6) Enzyme N6-(dihydrolipoyl)lysine <=> Enzyme N6-(lipoyl)lysine. Enzyme N6-(dihydrolipoyl)lysine + NAD+ <=> Enzyme N6-(lipoyl)lysine + NADH + H+ (R07618, EC 1.8.1.4). Catalysed by dihydrolipoyl dehydrogenase: pdhD (Ptc2401_00748).
  Alternative to steps 4-5: 2-Oxoglutarate <=> Succinyl-CoA. 2 Reduced ferredoxin + Succinyl-CoA + CO2 + 2 H+ <=> 2 Oxidized ferredoxin + 2-Oxoglutarate + CoA (R01197, EC 1.2.7.11, 1.2.7.3). Catalysed by 2-oxoglutarate/2-oxoacid ferredoxin oxidoreductase subunit alpha: korA (Ptc2401_00275); 2-oxoglutarate/2-oxoacid ferredoxin oxidoreductase subunit beta: korB (Ptc2401_00274).
7) Succinyl-CoA <=> Succinate. ATP + Succinate + CoA <=> ADP + Orthophosphate + Succinyl-CoA (R00405, EC 6.2.1.5). Catalysed by succinyl-CoA synthetase alpha subunit: sucD_1 (Ptc2401_00421); succinyl-CoA synthetase beta subunit: sucC_2 (Ptc2401_01756).
8) Succinate <=> Fumarate. Quinone + Succinate <=> Hydroquinone + Fumarate (R02164, EC 1.3.5.1). Catalysed by succinate dehydrogenase flavoprotein subunit: sdhA_1 (Ptc2401_00230), sdhA_2 (Ptc2401_02269); succinate dehydrogenase iron-sulfur subunit: frdB (Ptc2401_00231), sdhB (Ptc2401_01567); succinate dehydrogenase cytochrome b subunit: Ptc2401_00232, Ptc2401_02271; succinate dehydrogenase membrane anchor subunit: Ptc2401_02270.
9) Fumarate <=> (S)-Malate. (S)-Malate <=> Fumarate + H2O (R01082, EC 4.2.1.2). Catalysed by fumarate hydratase subunit alpha: ttdA (Ptc2401_00818); fumarate hydratase subunit beta: fumB (Ptc2401_00817); fumarate hydratase, class II: fumC (Ptc2401_00999).
10) (S)-Malate <=> Oxaloacetate. (S)-Malate + NAD+ <=> Oxaloacetate + NADH + H+ (R00342, EC 1.1.1.37). Catalysed by malate dehydrogenase: mdh (Ptc2401_00606).

[Further reactions]
  Pyruvate <=> Acetyl-CoA. 2 Reduced ferredoxin + Acetyl-CoA + CO2 + 2 H+ <=> 2 Oxidized ferredoxin + Pyruvate + CoA (R01196, EC 1.2.7.1, 1.2.7.11). Catalysed by 2-oxoglutarate/2-oxoacid ferredoxin oxidoreductase subunit alpha: korA; 2-oxoglutarate/2-oxoacid ferredoxin oxidoreductase subunit beta: korB; pyruvate-ferredoxin/flavodoxin oxidoreductase: nifJ (Ptc2401_00553).
  Acetyl-CoA + Oxaloacetate <=> Citrate. ATP + Citrate + CoA <=> ADP + Orthophosphate + Acetyl-CoA + Oxaloacetate (R00352, EC 2.3.3.8). Catalysed by ATP-citrate lyase alpha-subunit: sucD_2 (Ptc2401_01123); ATP-citrate lyase beta-subunit: sucC_1 (Ptc2401_01122).
  Oxaloacetate => Phosphoenolpyruvate. GTP + Oxaloacetate <=> GDP + Phosphoenolpyruvate + CO2 (R00431, EC 4.1.1.32). Catalysed by phosphoenolpyruvate carboxykinase (GTP): pckG (Ptc2401_00049).
  Oxaloacetate => Phosphoenolpyruvate. ITP + Oxaloacetate <=> IDP + Phosphoenolpyruvate + CO2 (R00726, EC 4.1.1.32). Catalysed by phosphoenolpyruvate carboxykinase (GTP): pckG.
  Pyruvate => Oxaloacetate. ATP + Pyruvate + HCO3- <=> ADP + Orthophosphate + Oxaloacetate (R00344, EC 6.4.1.1). Catalysed by pyruvate carboxylase subunit B: cfiA (Ptc2401_01011).

[Modules complete in this genome]
  Citrate cycle, first carbon oxidation, oxaloacetate => 2-oxoglutarate (M00010)
  Citrate cycle, second carbon oxidation, 2-oxoglutarate => oxaloacetate (M00011)
  Gluconeogenesis, oxaloacetate => fructose-6P (M00003)
  Citrate cycle (TCA cycle, Krebs cycle) (M00009)
  Pyruvate oxidation, pyruvate => acetyl-CoA (M00307)
